One subsystem of Path2Models BMID000000141955, a genome-scale metabolic model of Helicobacter hepaticus (strain ATCC 51449 / 3B1): 8 reactions and 9 genes.
The model assigns no subsystems; reactions are grouped by the KEGG pathway of their KEGG reaction, so a group may be only a fragment of its pathway. Arrows are two-way because the pipeline did not curate directions.

- L-cysteine zwitterion + [Enzyme]-cysteine <-> L-alanine zwitterion + [Enzyme]-S-sulfanylcysteine in the intracellular. L-cysteine:[ThiI] sulfurtransferase (EC 2.8.1.7), encoded by HH0564.
- 4-amino-5-hydroxymethyl-2-methylpyrimidine <-> 5-amino-1-(5-phosphonato-D-ribosyl)imidazol-3-ium in the intracellular. R03472, encoded by HH1581.
- H(+) + 2-Methyl-4-amino-5-hydroxymethylpyrimidine diphosphate + 4-methyl-5-(2-phosphonatooxyethyl)thiazole(2-) <-> diphosphate(3-) + thiamine(1+) monophosphate(2-) in the intracellular. 2-methyl-4-amino-5-hydroxymethylpyrimidine-diphosphate:4-methyl-5-(2-phosphoethyl)-thiazole 2-methyl-4-aminopyridine-5-methenyltransferase (EC 2.5.1.3), encoded by HH1498 or HH1828 or MetaCyc_GHUA_1869_MONOMER.
- ATP + thiamine(1+) monophosphate(2-) <-> ADP + Thiamine diphosphate in the intracellular. ATP:thiamin-phosphate phosphotransferase (EC 2.7.4.16), encoded by HH1834 or MetaCyc_GHUA_1875_MONOMER.
- H2O + Thiamine diphosphate <-> H(+) + thiamine(1+) monophosphate(2-) + phosphate in the intracellular. Thiamin diphosphate phosphohydrolase (EC 3.6.1.15), encoded by HH1834.
- H(+) + pyruvate + D-glyceraldehyde 3-phosphate <-> CO(2) + 1-deoxy-D-xylulose 5-phosphate(2-) in the intracellular. 1-Deoxy-D-xylulose-5-phosphate pyruvate-lyase (carboxylating) (EC 2.2.1.7), encoded by HH0608 or MetaCyc_GHUA_629_MONOMER.
- 2-(2-carboxy-4-methylthiazol-5-yl)ethyl phosphate <-> (R,Z)- 2-(2-carboxy-4-methylthiazol-5(2H)-ylidene)ethyl phosphate in the intracellular. 2-(2-carboxy-4-methylthiazol-5-yl)ethyl phosphate isomerase (EC 5.3.99.10), no gene assigned.
- H(+) + ADP + 4-methyl-5-(2-phosphonatooxyethyl)thiazole(2-) <-> ATP + 5-(2-hydroxyethyl)-4-methylthiazole in the intracellular. ATP:4-methyl-5-(2-hydroxyethyl)-thiazole 2-phosphotransferase (EC 2.7.1.50), no gene assigned.

Subsystem: Thiamine metabolism